faecalibacterium_taiwanense (brovolia/bacmodel): tetracenomycin C biosynthesis
Organism: Faecalibacterium taiwanense
3 reactions and 3 genes.

- H+ + Malonyl-CoA => CO2 + Acetyl-CoA in the cytosol. malonyl-CoA carboxy-lyase (acetyl-CoA-forming) (EC 4.1.1.9), encoded by scaffold2_size492260_158.
- Methylmalonyl-CoA => CO2 + Propionyl-CoA in the cytosol. Methylmalonyl-CoA carboxy-lyase (EC 4.1.1.9), encoded by scaffold2_size492260_151 or scaffold3_size318724_37 or scaffold2_size492260_158.
- H+ + L-methylmalonyl-CoA => CO2 + Propionyl-CoA in the cytosol. methylmalonyl-CoA carboxy-lyase (EC 4.1.1.9), encoded by scaffold2_size492260_151 or scaffold3_size318724_37 or scaffold2_size492260_158.